A KEGG organism pathway
Organism: Lederbergia lenta (Prokaryotes > Bacteria > Bacilli > Lederbergia) (part 1 of 2)
Genes are placed on KEGG's reference pathway by orthology. The organism may not use every step.

## Reaction sequence 1
(1) D-Ribulose 5-phosphate + Formaldehyde <=> D-arabino-Hex-3-ulose 6-phosphate (R05338, EC 4.1.2.43). Catalysed by 3-hexulose-6-phosphate synthase: hxlA_1 (NCTC4824_00834), hxlA_2 (NCTC4824_02164).
(2) D-arabino-Hex-3-ulose 6-phosphate <=> D-Fructose 6-phosphate (R05339, EC 5.3.1.27). Catalysed by 6-phospho-3-hexuloisomerase: hxlB_1 (NCTC4824_00835), hxlB_2 (NCTC4824_02163).
(3) D-Fructose 6-phosphate <=> D-Fructose 1,6-bisphosphate. ATP + D-Fructose 6-phosphate <=> ADP + D-Fructose 1,6-bisphosphate (R00756, EC 2.7.1.11). Catalysed by 6-phosphofructokinase 1: pfkA (NCTC4824_01393).
(4) D-Fructose 1,6-bisphosphate <=> D-Glyceraldehyde 3-phosphate. D-Fructose 1,6-bisphosphate <=> Glycerone phosphate + D-Glyceraldehyde 3-phosphate (R01068, EC 4.1.2.13). Catalysed by fructose-bisphosphate aldolase, class I: fda (NCTC4824_00613); fructose-bisphosphate aldolase, class II: fbaA (NCTC4824_03896).

## Reaction sequence 2
(1) Sulfate <=> Adenylyl sulfate. ATP + Sulfate <=> Diphosphate + Adenylyl sulfate (R00529, EC 2.7.7.4). Catalysed by sulfate adenylyltransferase: sat_cysC (NCTC4824_01505), sat (NCTC4824_02180).
(2) Adenylyl sulfate <=> 3'-Phosphoadenylyl sulfate. ATP + Adenylyl sulfate <=> ADP + 3'-Phosphoadenylyl sulfate (R00509, EC 2.7.1.25). Catalysed by adenylylsulfate kinase: cysC_1 (NCTC4824_01507), cysC_2 (NCTC4824_02178).
(3) 3'-Phosphoadenylyl sulfate <=> Sulfite. Thioredoxin + 3'-Phosphoadenylyl sulfate <=> Thioredoxin disulfide + Sulfite + Adenosine 3',5'-bisphosphate (R02021, EC 1.8.4.8). Catalysed by phosphoadenosine phosphosulfate reductase: cysH (NCTC4824_02179).
(4) Sulfite <=> Hydrogen sulfide. Hydrogen sulfide + 3 NADP+ + 3 H2O <=> Sulfite + 3 NADPH + 3 H+ (R00858, EC 1.8.1.2). Catalysed by sulfite reductase (NADPH) flavoprotein alpha-component: cysJ_1 (NCTC4824_02184); sulfite reductase (NADPH) hemoprotein beta-component: cysJ_2 (NCTC4824_02185).

## Reaction sequence 3
(1) Acetyl-CoA <=> Acetyl phosphate. Acetyl-CoA + Orthophosphate <=> CoA + Acetyl phosphate (R00230, EC 2.3.1.8). Catalysed by phosphate acetyltransferase: pta (NCTC4824_03924).
(2) Acetyl phosphate <=> Acetate. ATP + Acetate <=> ADP + Acetyl phosphate (R00315, EC 2.7.2.1). Catalysed by acetate kinase: ackA (NCTC4824_01374).

## Reaction sequence 4
(1) Phosphoenolpyruvate + CO2 <=> Oxaloacetate. Orthophosphate + Oxaloacetate <=> H2O + Phosphoenolpyruvate + CO2 (R00345, EC 4.1.1.31). Catalysed by phosphoenolpyruvate carboxylase: ppc (NCTC4824_01901).
(2) Oxaloacetate <=> (S)-Malate. (S)-Malate + NAD+ <=> Oxaloacetate + NADH + H+ (R00342, EC 1.1.1.37). Catalysed by malate dehydrogenase: mdh (NCTC4824_01400).

## Reaction sequence 5 (genes listed for only part of it)
(1) beta-D-Glucose 6-phosphate <=> D-Glucono-1,5-lactone 6-phosphate. beta-D-Glucose 6-phosphate + NADP+ <=> D-Glucono-1,5-lactone 6-phosphate + NADPH + H+ (R02736, EC 1.1.1.363, 1.1.1.49). Catalysed by glucose-6-phosphate 1-dehydrogenase: zwf (NCTC4824_01793). Alternatively: beta-D-Glucose 6-phosphate + NAD+ <=> D-Glucono-1,5-lactone 6-phosphate + NADH + H+ (R10907, EC 1.1.1.363). Catalysed by glucose-6-phosphate 1-dehydrogenase: zwf.
(2) D-Glucono-1,5-lactone 6-phosphate <=> 6-Phospho-D-gluconate. Reaction R02035. No gene is listed for this step.
(3) 6-Phospho-D-gluconate <=> D-Ribulose 5-phosphate. 6-Phospho-D-gluconate + NADP+ <=> D-Ribulose 5-phosphate + CO2 + NADPH + H+ (R01528, EC 1.1.1.44). Catalysed by 6-phosphogluconate dehydrogenase: gnd (NCTC4824_04065). Alternatively: 6-Phospho-D-gluconate + NAD+ <=> D-Ribulose 5-phosphate + CO2 + NADH + H+ (R10221, EC 1.1.1.343). Catalysed by 6-phosphogluconate dehydrogenase: gnd.
(4) D-Ribulose 5-phosphate <=> D-Xylulose 5-phosphate (R01529, EC 5.1.3.1). Catalysed by ribulose-phosphate 3-epimerase: rpe (NCTC4824_02709).
(5) From the product of step 3: D-Ribulose 5-phosphate <=> D-Ribose 5-phosphate. D-Ribose 5-phosphate <=> D-Ribulose 5-phosphate (R01056, EC 5.3.1.6). Catalysed by ribose 5-phosphate isomerase A: rpiA (NCTC4824_01613); ribose 5-phosphate isomerase B: rpiB (NCTC4824_03882).
(6) D-Ribose 5-phosphate + D-Xylulose 5-phosphate <=> Sedoheptulose 7-phosphate + D-Glyceraldehyde 3-phosphate. Sedoheptulose 7-phosphate + D-Glyceraldehyde 3-phosphate <=> D-Ribose 5-phosphate + D-Xylulose 5-phosphate (R01641, EC 2.2.1.1). Catalysed by transketolase: tkt (NCTC4824_02427).
(7) Sedoheptulose 7-phosphate + D-Glyceraldehyde 3-phosphate <=> D-Erythrose 4-phosphate + D-Fructose 6-phosphate. Reaction R08575. No gene is listed for this step.
(8) D-Erythrose 4-phosphate + D-Xylulose 5-phosphate <=> D-Fructose 6-phosphate + D-Glyceraldehyde 3-phosphate. D-Fructose 6-phosphate + D-Glyceraldehyde 3-phosphate <=> D-Erythrose 4-phosphate + D-Xylulose 5-phosphate (R01067, EC 2.2.1.1). Catalysed by transketolase: tkt.
(9) D-Fructose 6-phosphate <=> alpha-D-Glucose 6-phosphate. alpha-D-Glucose 6-phosphate <=> D-Fructose 6-phosphate (R13199, EC 5.3.1.9). Catalysed by glucose-6-phosphate isomerase: pgi (NCTC4824_03257).
(10) alpha-D-Glucose 6-phosphate <=> beta-D-Glucose 6-phosphate (R02739, EC 5.3.1.9). Catalysed by glucose-6-phosphate isomerase: pgi.

## Reaction sequence 6 (genes listed for only part of it)
(1) CO2 + D-Ribulose 1,5-bisphosphate <=> 3-Phospho-D-glycerate. Reaction R00024. No gene is listed for this step.
(2) 3-Phospho-D-glycerate <=> 3-Phospho-D-glyceroyl phosphate. ATP + 3-Phospho-D-glycerate <=> ADP + 3-Phospho-D-glyceroyl phosphate (R01512, EC 2.7.2.3). Catalysed by phosphoglycerate kinase: pgk (NCTC4824_03411).
(3) 3-Phospho-D-glyceroyl phosphate <=> D-Glyceraldehyde 3-phosphate. D-Glyceraldehyde 3-phosphate + Orthophosphate + NAD+ <=> 3-Phospho-D-glyceroyl phosphate + NADH + H+ (R01061, EC 1.2.1.12). Catalysed by glyceraldehyde 3-phosphate dehydrogenase (phosphorylating): gap (NCTC4824_03412).
(4) D-Glyceraldehyde 3-phosphate <=> Glycerone phosphate (R01015, EC 5.3.1.1). Catalysed by triosephosphate isomerase (TIM): tpiA (NCTC4824_03410).
(5) D-Glyceraldehyde 3-phosphate + Glycerone phosphate <=> D-Fructose 1,6-bisphosphate. Reaction R01068 (fda, fbaA), as in step 4 of reaction sequence 1.
(6) D-Fructose 1,6-bisphosphate <=> D-Fructose 6-phosphate. D-Fructose 1,6-bisphosphate + H2O <=> D-Fructose 6-phosphate + Orthophosphate (R00762, EC 3.1.3.11). Catalysed by fructose-1,6-bisphosphatase III: fbp (NCTC4824_04219).
(7) D-Fructose 6-phosphate + D-Glyceraldehyde 3-phosphate <=> D-Erythrose 4-phosphate + D-Xylulose 5-phosphate. Reaction R01067 (tkt), as in step 8 of reaction sequence 5.
(8) D-Erythrose 4-phosphate + Glycerone phosphate <=> Sedoheptulose 1,7-bisphosphate. Sedoheptulose 1,7-bisphosphate <=> Glycerone phosphate + D-Erythrose 4-phosphate (R01829, EC 4.1.2.13). Catalysed by fructose-bisphosphate aldolase, class I: fda; fructose-bisphosphate aldolase, class II: fbaA.
(9) From the product of step 7: D-Erythrose 4-phosphate + D-Fructose 6-phosphate <=> Sedoheptulose 7-phosphate + D-Glyceraldehyde 3-phosphate. Reaction R08575. No gene is listed for this step.
(10) From the product of step 8: Sedoheptulose 1,7-bisphosphate <=> Sedoheptulose 7-phosphate. Reaction R01845. No gene is listed for this step.
(11) Sedoheptulose 7-phosphate + D-Glyceraldehyde 3-phosphate <=> D-Ribose 5-phosphate + D-Xylulose 5-phosphate. Reaction R01641 (tkt), as in step 6 of reaction sequence 5.
(12) D-Ribose 5-phosphate <=> D-Ribulose 5-phosphate. Reaction R01056 (rpiA, rpiB), as in step 5 of reaction sequence 5.
(13) From the product of step 11: D-Xylulose 5-phosphate <=> D-Ribulose 5-phosphate. Reaction R01529 (rpe), as in step 4 of reaction sequence 5.
(14) D-Ribulose 5-phosphate <=> D-Ribulose 1,5-bisphosphate. Reaction R01523. No gene is listed for this step.

## Reaction sequence 7 (genes listed for only part of it)
(1) Acetyl-CoA <=> Pyruvate. Reaction R01196 or R10866. No gene is listed for this step.
(2) Pyruvate <=> Phosphoenolpyruvate. Reaction R00199 or R00206. No gene is listed for this step.
(3) Phosphoenolpyruvate <=> Oxaloacetate. Reaction R00345 (ppc), as in step 1 of reaction sequence 4.
  Alternative to steps 2-3: Pyruvate <=> Oxaloacetate. ATP + Pyruvate + HCO3- <=> ADP + Orthophosphate + Oxaloacetate (R00344, EC 6.4.1.1). Catalysed by pyruvate carboxylase: pycA_2 (NCTC4824_02797); pyruvate carboxylase subunit B: pycA_1 (NCTC4824_02796).
(4) Oxaloacetate <=> (S)-Malate. Reaction R00342 (mdh), as in step 2 of reaction sequence 4.
(5) (S)-Malate <=> Fumarate. (S)-Malate <=> Fumarate + H2O (R01082, EC 4.2.1.2). Catalysed by fumarate hydratase, class II: fumC (NCTC4824_03057).
(6) Fumarate <=> Succinate. Quinone + Succinate <=> Hydroquinone + Fumarate (R02164, EC 1.3.5.1). Catalysed by succinate dehydrogenase flavoprotein subunit: frdA (NCTC4824_01450); succinate dehydrogenase iron-sulfur subunit: frdB (NCTC4824_01451); succinate dehydrogenase cytochrome b subunit: sdhC (NCTC4824_01449).
(7) Succinate <=> Succinyl-CoA. ATP + Succinate + CoA <=> ADP + Orthophosphate + Succinyl-CoA (R00405, EC 6.2.1.5). Catalysed by succinyl-CoA synthetase alpha subunit: sucD (NCTC4824_02681); succinyl-CoA synthetase beta subunit: sucC (NCTC4824_02682).
(8) Succinyl-CoA <=> 2-Oxoglutarate. Reaction R01197. No gene is listed for this step.
(9) 2-Oxoglutarate <=> Isocitrate. Isocitrate + NADP+ <=> 2-Oxoglutarate + CO2 + NADPH + H+ (R00267, EC 1.1.1.42). Catalysed by isocitrate dehydrogenase: icd (NCTC4824_01399).
(10) Isocitrate <=> cis-Aconitate. Isocitrate <=> cis-Aconitate + H2O (R01900, EC 4.2.1.3). Catalysed by aconitate hydratase: citB (NCTC4824_02399).
(11) cis-Aconitate <=> Citrate. Citrate <=> cis-Aconitate + H2O (R01325, EC 4.2.1.3). Catalysed by aconitate hydratase: citB.
(12) Citrate <=> (3S)-Citryl-CoA. Reaction R01322. No gene is listed for this step.
(13) (3S)-Citryl-CoA <=> Oxaloacetate + Acetyl-CoA. Reaction R00354. No gene is listed for this step.

## Reaction sequence 8 (genes listed for only part of it)
(1) Oxaloacetate + Propanoyl-CoA <=> 2-Methylcitrate. 2-Methylcitrate + CoA <=> Propanoyl-CoA + Oxaloacetate + H2O (R00931, EC 2.3.3.5). Catalysed by 2-methylcitrate synthase: citZ (NCTC4824_01398).
(2) 2-Methylcitrate <=> 2-Methyl-trans-aconitate. Reaction R11263. No gene is listed for this step.
(3) 2-Methyl-trans-aconitate <=> (Z)-But-2-ene-1,2,3-tricarboxylate. Reaction R11264. No gene is listed for this step.
(4) (Z)-But-2-ene-1,2,3-tricarboxylate <=> (2S,3R)-3-Hydroxybutane-1,2,3-tricarboxylate. (2S,3R)-3-Hydroxybutane-1,2,3-tricarboxylate <=> (Z)-But-2-ene-1,2,3-tricarboxylate + H2O (R04425, EC 4.2.1.99). Catalysed by aconitate hydratase A / 2-methylisocitrate dehydratase: citB.
(5) (2S,3R)-3-Hydroxybutane-1,2,3-tricarboxylate <=> Succinate. Reaction R00409. No gene is listed for this step.
(6) Succinate <=> Fumarate. Reaction R02164 (frdA, frdB, sdhC), as in step 6 of reaction sequence 7.
(7) Fumarate <=> (S)-Malate. Reaction R01082 (fumC), as in step 5 of reaction sequence 7.
(8) (S)-Malate <=> Oxaloacetate. Reaction R00342 (mdh), as in step 2 of reaction sequence 4. Alternatively: (S)-Malate + Quinone <=> Oxaloacetate + Hydroquinone (R00361, EC 1.1.5.4). Catalysed by malate dehydrogenase (quinone): mqo1 (NCTC4824_02230).

## Reaction sequence 9 (genes listed for only part of it)
(1) D-Galacturonate <=> D-Tagaturonate (R01983, EC 5.3.1.12). Catalysed by glucuronate isomerase: uxaC (NCTC4824_00374).
(2) D-Tagaturonate <=> D-Altronate. Reaction R02555. No gene is listed for this step.
(3) D-Altronate <=> 2-Dehydro-3-deoxy-D-gluconate. D-Altronate <=> 2-Dehydro-3-deoxy-D-gluconate + H2O (R01540, EC 4.2.1.7). Catalysed by altronate dehydratase large subunit: garD_1 (NCTC4824_00690), garD_2 (NCTC4824_01152).
(4) 2-Dehydro-3-deoxy-D-gluconate <=> 2-Dehydro-3-deoxy-6-phospho-D-gluconate. ATP + 2-Dehydro-3-deoxy-D-gluconate <=> ADP + 2-Dehydro-3-deoxy-6-phospho-D-gluconate (R01541, EC 2.7.1.45). Catalysed by 2-dehydro-3-deoxygluconokinase: iolC_1 (NCTC4824_00221), ydjH (NCTC4824_00830), iolC_2 (NCTC4824_02460).
(5) 2-Dehydro-3-deoxy-6-phospho-D-gluconate <=> Pyruvate + D-Glyceraldehyde 3-phosphate. 2-Dehydro-3-deoxy-6-phospho-D-gluconate <=> D-Glyceraldehyde 3-phosphate + Pyruvate (R05605, EC 4.1.2.14). Catalysed by 2-dehydro-3-deoxyphosphogluconate aldolase / (4S)-4-hydroxy-2-oxoglutarate aldolase: dgoA_1 (NCTC4824_00832), dgoA_3 (NCTC4824_02459).

## Reaction sequence 10 (genes listed for only part of it)
(1) Nitrate <=> Nitrite. Reaction R00791 or R00794 or R00796 or R00798. No gene is listed for this step.
(2) Nitrite <=> Ammonia. Ammonia + 3 NAD+ + 2 H2O <=> Nitrite + 3 NADH + 3 H+ (R00787, EC 1.7.1.4). Catalysed by nitrite reductase [NAD(P)H] small subunit: NCTC4824_00846; nitrite reductase [NAD(P)H] large subunit: rubB (NCTC4824_00845). Alternatively: Ammonia + 3 NADP+ + 2 H2O <=> Nitrite + 3 NADPH + 3 H+ (R00789, EC 1.7.1.4). Catalysed by nitrite reductase [NAD(P)H] small subunit: NCTC4824_00846; nitrite reductase [NAD(P)H] large subunit: rubB.

## Further reactions
  Acetyl-CoA <=> Malonyl-CoA. ATP + Acetyl-CoA + HCO3- <=> ADP + Orthophosphate + Malonyl-CoA (R00742, EC 6.4.1.2). Catalysed by acetyl-CoA carboxylase, biotin carboxylase subunit: accC (NCTC4824_01758); acetyl-CoA carboxylase carboxyl transferase subunit alpha: accA (NCTC4824_01392); acetyl-CoA carboxylase carboxyl transferase subunit beta: accD (NCTC4824_01391); acetyl-CoA carboxylase biotin carboxyl carrier protein: accB (NCTC4824_01757), yngHB (NCTC4824_02766).
  Propanoyl-CoA <=> (S)-Methylmalonyl-CoA. ATP + Propanoyl-CoA + HCO3- <=> ADP + Orthophosphate + (S)-Methylmalonyl-CoA (R01859, EC 6.4.1.3). Catalysed by propionyl-CoA carboxylase beta subunit: NCTC4824_01788.
  (S)-Methylmalonyl-CoA <=> (R)-Methylmalonyl-CoA. (R)-Methylmalonyl-CoA <=> (S)-Methylmalonyl-CoA (R02765, EC 5.1.99.1). Catalysed by methylmalonyl-CoA/ethylmalonyl-CoA epimerase: mce (NCTC4824_01787).
  (R)-Methylmalonyl-CoA <=> Succinyl-CoA (R00833, EC 5.4.99.2). Catalysed by methylmalonyl-CoA mutase: mcmB (NCTC4824_01780), mutA (NCTC4824_01781).
  Crotonoyl-CoA <=> (S)-3-Hydroxybutanoyl-CoA. (S)-3-Hydroxybutanoyl-CoA <=> Crotonoyl-CoA + H2O (R03026, EC 4.2.1.17). Catalysed by enoyl-CoA hydratase: fadB (NCTC4824_01441).
  Acetoacetyl-CoA <=> Acetyl-CoA. 2 Acetyl-CoA <=> CoA + Acetoacetyl-CoA (R00238, EC 2.3.1.16, 2.3.1.9). Catalysed by acetyl-CoA C-acetyltransferase: NCTC4824_01063, mmgA (NCTC4824_03907); acetyl-CoA acyltransferase: NCTC4824_04280.
  Catechol <=> 2-Hydroxymuconate semialdehyde. Catechol + Oxygen <=> 2-Hydroxymuconate semialdehyde (R00816, EC 1.13.11.2). Catalysed by catechol 2,3-dioxygenase: catE (NCTC4824_04051).
  2-Hydroxymuconate <=> gamma-Oxalocrotonate (R03966, EC 5.3.2.6). Catalysed by 4-oxalocrotonate tautomerase: ywhB (NCTC4824_03919).
  4-Methylcatechol <=> 2-Hydroxy-5-methyl-cis,cis-muconic semialdehyde. 4-Methylcatechol + Oxygen <=> 2-Hydroxy-5-methyl-cis,cis-muconic semialdehyde (R05295, EC 1.13.11.2). Catalysed by catechol 2,3-dioxygenase: catE.
  2-Hydroxy-5-methyl-cis,cis-muconate <=> 2-Oxo-5-methyl-cis-muconate (R05389, EC 5.3.2.6). Catalysed by 4-oxalocrotonate tautomerase: ywhB.
  (R)-3-Hydroxybutanoyl-CoA <=> Crotonoyl-CoA. (R)-3-Hydroxybutanoyl-CoA <=> Crotonoyl-CoA + H2O (R03027, EC 4.2.1.55). Catalysed by 3-hydroxybutyryl-CoA dehydratase: phaJ (NCTC4824_01401).
  (2S)-Ethylmalonyl-CoA <=> (2R)-Ethylmalonyl-CoA (R09979, EC 5.1.99.1). Catalysed by methylmalonyl-CoA/ethylmalonyl-CoA epimerase: mce.
  Oxaloacetate + Acetyl-CoA <=> Citrate. Citrate + CoA <=> Acetyl-CoA + H2O + Oxaloacetate (R00351, EC 2.3.3.1, 2.3.3.5). Catalysed by citrate synthase: citZ.
  Isocitrate <=> Oxalosuccinate. Isocitrate + NADP+ <=> Oxalosuccinate + NADPH + H+ (R01899, EC 1.1.1.42). Catalysed by isocitrate dehydrogenase: icd.
  Oxalosuccinate <=> 2-Oxoglutarate. Oxalosuccinate <=> 2-Oxoglutarate + CO2 (R00268, EC 1.1.1.42). Catalysed by isocitrate dehydrogenase: icd.
  2-Oxoglutarate <=> L-Glutamate. L-Glutamate + NADP+ + H2O <=> 2-Oxoglutarate + Ammonia + NADPH + H+ (R00248, EC 1.4.1.4). Catalysed by glutamate dehydrogenase (NADP+): gdhA (NCTC4824_04041).
  Glycine <=> L-Serine. 5,10-Methylenetetrahydrofolate + Glycine + H2O <=> Tetrahydrofolate + L-Serine (R00945, EC 2.1.2.1). Catalysed by glycine hydroxymethyltransferase: glyA (NCTC4824_03880).
  Hydroxypyruvate <=> D-Glycerate. D-Glycerate + NAD+ <=> Hydroxypyruvate + NADH + H+ (R01388, EC 1.1.1.81). Catalysed by glyoxylate/hydroxypyruvate/2-ketogluconate reductase: yvcT (NCTC4824_01092).
  D-Glycerate <=> 2-Phospho-D-glycerate. D-Glycerate + ATP <=> 2-Phospho-D-glycerate + ADP (R08572, EC 2.7.1.165). Catalysed by glycerate 2-kinase: glxK (NCTC4824_00686).
  2-Phospho-D-glycerate <=> Phosphoenolpyruvate. 2-Phospho-D-glycerate <=> Phosphoenolpyruvate + H2O (R00658, EC 4.2.1.11). Catalysed by enolase 1/2/3: eno (NCTC4824_03408).
  2-(1,2-Epoxy-1,2-dihydrophenyl)acetyl-CoA <=> 2-Oxepin-2(3H)-ylideneacetyl-CoA (R09837, EC 5.3.3.18). Catalysed by 2-(1,2-epoxy-1,2-dihydrophenyl)acetyl-CoA isomerase: echA8_2 (NCTC4824_03048).
  3-Oxo-5,6-dehydrosuberyl-CoA <=> 5-Carboxy-2-pentenoyl-CoA. 3-Oxo-5,6-dehydrosuberyl-CoA + CoA <=> 5-Carboxy-2-pentenoyl-CoA + Acetyl-CoA (R09839, EC 2.3.1.223). Catalysed by 2-(1,2-epoxy-1,2-dihydrophenyl)acetyl-CoA isomerase: echA8_2.
  (3S)-3-Hydroxyadipyl-CoA <=> 3-Oxoadipyl-CoA. (3S)-3-Hydroxyadipyl-CoA + NAD+ <=> 3-Oxoadipyl-CoA + NADH + H+ (R06941, EC 1.1.1.157). Catalysed by 3-hydroxybutyryl-CoA dehydrogenase: hbd (NCTC4824_03906).
  3-Oxoadipyl-CoA <=> Succinyl-CoA. Succinyl-CoA + Acetyl-CoA <=> CoA + 3-Oxoadipyl-CoA (R00829, EC 2.3.1.16). Catalysed by acetyl-CoA acyltransferase: NCTC4824_04280.
  Acetate <=> Acetyl-CoA. ATP + Acetate + CoA <=> AMP + Diphosphate + Acetyl-CoA (R00235, EC 6.2.1.1). Catalysed by acetyl-CoA synthetase: acsA_2 (NCTC4824_01230), acsA_3 (NCTC4824_01349), acsA_4 (NCTC4824_01364).
  10-Formyltetrahydrofolate <=> 5,10-Methenyltetrahydrofolate. 5,10-Methenyltetrahydrofolate + H2O <=> 10-Formyltetrahydrofolate + H+ (R01655, EC 3.5.4.9). Catalysed by methylenetetrahydrofolate dehydrogenase (NADP+) / methenyltetrahydrofolate cyclohydrolase: folD (NCTC4824_01761).
  5,10-Methenyltetrahydrofolate <=> 5,10-Methylenetetrahydrofolate. 5,10-Methylenetetrahydrofolate + NADP+ <=> 5,10-Methenyltetrahydrofolate + NADPH (R01220, EC 1.5.1.5). Catalysed by methylenetetrahydrofolate dehydrogenase (NADP+) / methenyltetrahydrofolate cyclohydrolase: folD.
  5,10-Methylenetetrahydrofolate <=> 5-Methyltetrahydrofolate. 5-Methyltetrahydrofolate + NAD+ <=> 5,10-Methylenetetrahydrofolate + NADH + H+ (R07168, EC 1.5.1.54). Catalysed by methionine synthase / methylenetetrahydrofolate reductase (NADH): yitJ (NCTC4824_01893).
  (2R)-3-Sulfolactate <=> 3-Sulfopyruvate. (2R)-3-Sulfolactate + NAD+ <=> 3-Sulfopyruvate + NADH + H+ (R07136, EC 1.1.1.37). Catalysed by malate dehydrogenase: mdh.
  D-Galactonate <=> 2-Dehydro-3-deoxy-D-galactonate. D-Galactonate <=> 2-Dehydro-3-deoxy-D-galactonate + H2O (R03033, EC 4.2.1.6). Catalysed by galactonate dehydratase: dgoA_2 (NCTC4824_02458).
  L-Aspartate <=> 4-Phospho-L-aspartate. ATP + L-Aspartate <=> ADP + 4-Phospho-L-aspartate (R00480, EC 2.7.2.4). Catalysed by aspartate kinase: lysC (NCTC4824_01447), dapG (NCTC4824_02613).
  4-Phospho-L-aspartate <=> L-Aspartate 4-semialdehyde. L-Aspartate 4-semialdehyde + Orthophosphate + NADP+ <=> 4-Phospho-L-aspartate + NADPH + H+ (R02291, EC 1.2.1.11). Catalysed by aspartate-semialdehyde dehydrogenase: asd (NCTC4824_02614).
  L-Xylulose 5-phosphate <=> L-Ribulose 5-phosphate. L-Ribulose 5-phosphate <=> L-Xylulose 5-phosphate (R03244, EC 5.1.3.22). Catalysed by L-ribulose-5-phosphate 3-epimerase: ulaE (NCTC4824_01065).
  L-Ribulose 5-phosphate <=> D-Xylulose 5-phosphate (R05850, EC 5.1.3.4). Catalysed by L-ribulose-5-phosphate 4-epimerase: ulaF (NCTC4824_03646).
  3-Oxopropanoate <=> Acetyl-CoA. 3-Oxopropanoate + CoA + NAD+ <=> Acetyl-CoA + CO2 + NADH + H+ (R00705, EC 1.2.1.18, 1.2.1.27). Catalysed by malonate-semialdehyde dehydrogenase (acetylating) / methylmalonate-semialdehyde dehydrogenase: iolA (NCTC4824_02912).
  3-Oxopropanoate <=> Acetyl-CoA. 3-Oxopropanoate + CoA + NADP+ <=> Acetyl-CoA + CO2 + NADPH + H+ (R00706, EC 1.2.1.18). Catalysed by malonate-semialdehyde dehydrogenase (acetylating) / methylmalonate-semialdehyde dehydrogenase: iolA.
  Acetaldehyde <=> Acetate. Acetaldehyde + NAD+ + H2O <=> Acetate + NADH + H+ (R00710, EC 1.2.1.3). Catalysed by aldehyde dehydrogenase (NAD+): dhaS (NCTC4824_02110).
  Glycolate <=> Glyoxylate. Glycolate + NADP+ <=> Glyoxylate + NADPH + H+ (R00465, EC 1.1.1.79). Catalysed by glyoxylate/hydroxypyruvate/2-ketogluconate reductase: yvcT.

This pathway is Microbial metabolism in diverse environments - Lederbergia lenta.
KEGG pathway blen01120
Class: Pathway map
